A KEGG organism pathway
Organism: Paenibacillus mucilaginosus K02 (Prokaryotes > Bacteria > Bacilli > Paenibacillus)
Projected from a reference pathway through KEGG orthologs, so not all of it need apply to this organism.

Reactions
Cephalosporin C => Deacetylcephalosporin C. Cephalosporin C + H2O <=> Deacetylcephalosporin C + Acetate (R03062, EC 3.1.1.41). Catalysed by cephalosporin-C deacetylase: B2K_12230, B2K_28815, B2K_31635.
Penicillin => 6-Aminopenicillanate. Penicillin + H2O <=> Carboxylate + 6-Aminopenicillanate (R02170, EC 3.5.1.11). Catalysed by penicillin G amidase: B2K_23720.
Penicillin => Penicilloic acid. Penicillin + H2O <=> Penicilloic acid (R06363, EC 3.5.2.6). Catalysed by beta-lactamase class A: B2K_13525.

Name of this pathway: Penicillin and cephalosporin biosynthesis - Paenibacillus mucilaginosus K02
KEGG pathway pmw00311
Class: Metabolism > Biosynthesis of other secondary metabolites

Penicillins (Penams) and cephalosporins (cephems) are beta-lactam antibiotics containing 6-aminopenicillanate (6-APA) and 7-aminocephalosporanate (7-ACA) nuclei, respectively. 6-APA and 7-ACA are key intermediates for a variety of semisynthetic penicillin and cephalosporin derivatives. Penicillins are produced only by fungi, while cephalosporins (including cephamycins) are produced by fungi and bacteria. Both antibiotics are synthesized from L-2-aminoadipate, L-cysteine and L-valine through a common pathway. It starts with the condensation of these three amino acids by the non-ribosomal peptide synthetase to form the tripeptide delta-(L-2-aminoadipyl)-L-cysteinyl-D-valine (ACV). The linear ACV tripeptide is then converted to bicyclic isopenicillin N by isopenicillin N synthase, in which the beta-lactam ring is formed. Isopenicillin N is the branch point of penicillin and cephalosporin pathways.
